Cardiolipin Biosynthesis CL(20:2(11Z,14Z)/18:1(9Z)/22:5(4Z,7Z,10Z,13Z,16Z)/16:0) (SMP0699140)

Organism: Rattus norvegicus
Category: Metabolite Pathway / Metabolic
Propagated by homology from SMP0240650

Description
Cardiolipin (CL) is an important component of the inner mitochondrial membrane where it constitutes about 20% of the total lipid composition. It is essential for the optimal function of numerous enzymes that are involved in mitochondrial energy metabolism (Wikipedia). Cardiolipin biosynthesis occurs mainly in the mitochondria, but there also exists an alternative synthesis route for CDP-diacylglycerol that takes place in the endoplasmic reticulum. This second route may supplement this pathway. All membrane-localized enzymes are coloured dark green in the image. First, dihydroxyacetone phosphate (or glycerone phosphate) from glycolysis is used by the cytosolic enzyme glycerol-3-phosphate dehydrogenase [NAD(+)] to synthesize sn-glycerol 3-phosphate. Second, the mitochondrial outer membrane enzyme glycerol-3-phosphate acyltransferase esterifies an acyl-group to the sn-1 position of sn-glycerol 3-phosphate to form 1-acyl-sn-glycerol 3-phosphate (lysophosphatidic acid or LPA). Third, the enzyme 1-acyl-sn-glycerol-3-phosphate acyltransferase converts LPA into phosphatidic acid (PA or 1,2-diacyl-sn-glycerol 3-phosphate) by esterifying an acyl-group to the sn-2 position of the glycerol backbone. PA is then transferred to the inner mitochondrial membrane to continue cardiolipin synthesis. Fourth, magnesium-dependent phosphatidate cytidylyltransferase catalyzes the conversion of PA into CDP-diacylglycerol. Fifth, CDP-diacylglycerol--glycerol-3-phosphate 3-phosphatidyltransferase synthesizes phosphatidylglycerophosphate (PGP). Sixth, phosphatidylglycerophosphatase and protein-tyrosine phosphatase dephosphorylates PGP to form phosphatidylglycerol (PG). Last, cardiolipin synthase catalyzes the synthesis of cardiolipin by transferring a phosphatidyl group from a second CDP-diacylglycerol to PG. It requires a divalent metal cation cofactor.

References
PMID 15057822, PMID 22673903, PMID 15489334, PMID 15632090